Glycine, serine and threonine metabolism in an organism or community that the file does not name
Subsystem of Automatically generated model for Zebrafish-Muscle-het - Zebrafish-Muscle-het (SimonLammmm/ad-pd-retinoid), a genome-scale metabolic model of an organism or community that the file does not name. It holds 8 reactions.
The model file names no subsystems; reactions are grouped by the subsystem or pathway that their identifiers have in BiGG, VMH, KEGG or MetaCyc, so a group may be only a fragment of its pathway.

- S-Adenosyl-L-methionine + Glycine -> S-Adenosyl-L-homocysteine + Sarcosine in the cytoplasm. S-Adenosyl-L-methionine:glycine N-methyltransferase [cytosol] (EC 2.1.1.20), no gene assigned.
- Acetyl-CoA + Glycine <-> CoA + L-2-Amino-3-oxobutanoate in the mitochondrial matrix. Acetyl-CoA:glycine C-acetyltransferase [mitochondria] (EC 2.3.1.29), no gene assigned.
- H+ + L-2-Amino-3-oxobutanoate -> CO2 + ammonioacetone in the mitochondrial matrix. L-2-amino-3-oxobutanoate decarboxylation, spontaneous [mitochondria] (EC 1.1.1.381), no gene assigned.
- 2-Oxoglutarate + Glycine <-> L-Glutamate + Glyoxylate in the mitochondrial matrix. Glycine:2-oxoglutarate aminotransferase [mitochondria] (EC 2.6.1.44), no gene assigned.
- NAD+ + CoA + 2-Oxobutanoate -> NADH + CO2 + Propanoyl-CoA in the cytoplasm. 2-Oxobutanoate dehydrogenase [cytosol] (EC 1.2.7.1), no gene assigned.
- Glycine + Lipoylprotein S2X -> CO2 + S Aminomethyldihydrolipoylprotein CH6NS2X in the mitochondrial matrix. glycine:lipoylprotein oxidoreductase (decarboxylating and acceptor-aminomethylating) [mitochondria] (EC 1.4.4.2), no gene assigned.
- 5,6,7,8-Tetrahydrofolate + S Aminomethyldihydrolipoylprotein CH6NS2X <-> Ammonia + 5,10-Methylenetetrahydrofolate + Dihydrolipolprotein H2S2X in the mitochondrial matrix. S-aminomethyldihydrolipoylprotein:(6S)-tetrahydrofolate aminomethyltransferase (ammonia-forming) [mitochondria] (EC 2.1.2.10), no gene assigned.
- NAD+ + Dihydrolipolprotein H2S2X -> NADH + H+ + Lipoylprotein S2X in the mitochondrial matrix. dihydrolipoylprotein:NAD+ oxidoreductase [mitochondria] (EC 1.8.1.4), no gene assigned.